# Butanoate metabolism - Brevundimonas sp. 'scallop'
KEGG pathway bres00650
Organism: Brevundimonas sp. 'scallop' (Prokaryotes > Bacteria > Alphaproteobacteria > Brevundimonas)
The steps and any description are KEGG's general ones. This genome's genes are matched to them by orthology.
Class: Metabolism > Carbohydrate metabolism

[Ketone body biosynthesis, acetyl-CoA => acetoacetate/3-hydroxybutyrate/acetone (module M00088, partly present)]
(1) Acetyl-CoA <=> Acetoacetyl-CoA. 2 Acetyl-CoA <=> CoA + Acetoacetyl-CoA (R00238, EC 2.3.1.16, 2.3.1.9). Catalysed by acetyl-CoA C-acetyltransferase: E4341_00700, E4341_02810, E4341_03860, E4341_04575.
(2) Acetoacetyl-CoA + Acetyl-CoA => (S)-3-Hydroxy-3-methylglutaryl-CoA. Reaction R01978. No gene is listed for this step.
(3) (S)-3-Hydroxy-3-methylglutaryl-CoA => Acetoacetate + Acetyl-CoA. (S)-3-Hydroxy-3-methylglutaryl-CoA <=> Acetyl-CoA + Acetoacetate (R01360, EC 4.1.3.4). Catalysed by hydroxymethylglutaryl-CoA lyase: E4341_00725.
(4) Acetoacetate <=> (R)-3-Hydroxybutanoate. (R)-3-Hydroxybutanoate + NAD+ <=> Acetoacetate + NADH + H+ (R01361, EC 1.1.1.30). Catalysed by 3-hydroxybutyrate dehydrogenase: E4341_08820.
(5) From the product of step 3: Acetoacetate => Acetone. Reaction R01366. No gene is listed for this step.

[Further reactions]
  Succinate semialdehyde => Succinate. Succinate semialdehyde + NAD+ + H2O <=> Succinate + NADH + H+ (R00713, EC 1.2.1.16). Catalysed by succinate-semialdehyde dehydrogenase / glutarate-semialdehyde dehydrogenase: E4341_00580, E4341_02650.
  Succinate semialdehyde => Succinate. Succinate semialdehyde + NADP+ + H2O <=> Succinate + NADPH + H+ (R00714, EC 1.2.1.16, 1.2.1.79). Catalysed by succinate-semialdehyde dehydrogenase / glutarate-semialdehyde dehydrogenase: E4341_00580, E4341_02650.
  Acetoacetate <=> Acetoacetyl-CoA. Succinyl-CoA + Acetoacetate <=> Succinate + Acetoacetyl-CoA (R00410, EC 2.8.3.5). Catalysed by 3-oxoacid CoA-transferase subunit A: E4341_11390; 3-oxoacid CoA-transferase subunit B: E4341_11395.
  Succinate <=> Fumarate. Quinone + Succinate <=> Hydroquinone + Fumarate (R02164, EC 1.3.5.1). Catalysed by succinate dehydrogenase flavoprotein subunit: E4341_01965; succinate dehydrogenase iron-sulfur subunit: E4341_01960; succinate dehydrogenase cytochrome b subunit: sdhC (E4341_01975); succinate dehydrogenase membrane anchor subunit: sdhD (E4341_01970).
  Pyruvate => (S)-2-Acetolactate. (S)-2-Acetolactate + CO2 <=> 2 Pyruvate (R00226, EC 2.2.1.6). Catalysed by acetolactate synthase I/II/III large subunit: E4341_05000.
  Crotonoyl-CoA <=> (S)-3-Hydroxybutanoyl-CoA. (S)-3-Hydroxybutanoyl-CoA <=> Crotonoyl-CoA + H2O (R03026, EC 4.2.1.17). Catalysed by 3-hydroxyacyl-CoA dehydrogenase / enoyl-CoA hydratase / 3-hydroxybutyryl-CoA epimerase: E4341_02805.
  (S)-3-Hydroxybutanoyl-CoA <=> Acetoacetyl-CoA. (S)-3-Hydroxybutanoyl-CoA + NAD+ <=> Acetoacetyl-CoA + NADH + H+ (R01975, EC 1.1.1.35). Catalysed by 3-hydroxyacyl-CoA dehydrogenase / enoyl-CoA hydratase / 3-hydroxybutyryl-CoA epimerase: E4341_02805.
  (S)-3-Hydroxybutanoyl-CoA <=> Acetoacetyl-CoA. (S)-3-Hydroxybutanoyl-CoA + NADP+ <=> Acetoacetyl-CoA + NADPH + H+ (R01976, EC 1.1.1.157). Catalysed by 3-hydroxybutyryl-CoA dehydrogenase: E4341_03150.
  (S)-3-Hydroxybutanoyl-CoA <=> (R)-3-Hydroxybutanoyl-CoA (R03276, EC 5.1.2.3). Catalysed by 3-hydroxyacyl-CoA dehydrogenase / enoyl-CoA hydratase / 3-hydroxybutyryl-CoA epimerase: E4341_02805.
  (R)-3-Hydroxybutanoyl-CoA <=> Acetoacetyl-CoA. (R)-3-Hydroxybutanoyl-CoA + NADP+ <=> Acetoacetyl-CoA + NADPH + H+ (R01977, EC 1.1.1.36). Catalysed by acetoacetyl-CoA reductase: phbB (E4341_14160).
  (R)-3-Hydroxybutanoyl-CoA <=> Crotonoyl-CoA. (R)-3-Hydroxybutanoyl-CoA <=> Crotonoyl-CoA + H2O (R03027, EC 4.2.1.55). Catalysed by 3-hydroxybutyryl-CoA dehydratase: E4341_12580.
  (R)-3-Hydroxybutanoyl-CoA <=> Poly-beta-hydroxybutyrate. n (R)-3-Hydroxybutanoyl-CoA <=> Poly-beta-hydroxybutyrate + n CoA (R04254, EC 2.3.1.304). Catalysed by poly[(R)-3-hydroxyalkanoate] polymerase subunit PhaC: phaC (E4341_09010).
  Poly-beta-hydroxybutyrate <=> (R)-3-((R)-3-Hydroxybutanoyloxy)butanoate. Poly-beta-hydroxybutyrate + H2O <=> Poly[(R)-3-hydroxybutanoate]x + (R)-3-((R)-3-Hydroxybutanoyloxy)butanoate (R05118, EC 3.1.1.75). Catalysed by poly(3-hydroxybutyrate) depolymerase: phaZ (E4341_00285).
